EMBL GEMs Oceanobacillus jeddahense S5: Nucleotide Metabolism
Organism: Oceanobacillus jeddahense S5
4 reactions and 4 genes.
The model file names no subsystems; reactions are grouped by the subsystem or pathway that their identifiers have in BiGG, VMH, KEGG or MetaCyc, so a group may be only a fragment of its pathway.

- AMP + Inorganic triphosphate ⇌ ADP + Diphosphate in the cytosol. Adenylate kinase (Inorganic triphosphate) (EC 2.7.4.3), encoded by WP_040985053.1.
- CMP + H+ + H2O → Ammonium + UMP in the cytosol. CMP deaminase (EC 3.5.4.12), encoded by WP_040980280.1.
- ATP + Ammonium + UTP → ADP + CTP + 2 H+ + Phosphate in the cytosol. CTP synthase  NH3 (EC 6.3.4.2), encoded by WP_040978232.1.
- H+ + H2O + 5-Methylcytosine ⇌ Ammonium + Thymine in the cytosol. 5-Methylcytosine aminohydrolase (EC 3.5.4.1), encoded by WP_040979074.1.

Genes: WP_040985053.1, WP_040980280.1, WP_040978232.1, WP_040979074.1